Path2Models BMID000000140357: D-Glutamine and D-glutamate metabolism
Organism: Selenomonas ruminantium subsp. lactilytica (strain NBRC 103574 / TAM6421)
6 reactions and 9 genes.
The model assigns no subsystems; reactions are grouped by the KEGG pathway of their KEGG reaction, so a group may be only a fragment of its pathway. Arrows are two-way because the pipeline did not curate directions.

1. UDP-N-acetylmuramoyl-L-alanine:D-glutamate ligase(ADP-forming), EC 6.3.2.9
   H(+) + ADP + phosphate + UDP-N-acetylmuramoyl-L-alanyl-D-glutamate(4-) ⇌ UDP-N-acetylmuramoyl-L-alaninate(3-) + ATP + D-glutamate  (intracellular)
   Genes: SELR_04180

2. glutamate racemase, EC 5.1.1.3
   L-glutamate ⇌ D-glutamate  (intracellular)
   Genes: SELR_05040

3. UDP-N-acetylmuramate:L-alanine ligase (ADP-forming), EC 6.3.2.8
   H(+) + UDP-N-acetylmuramoyl-L-alaninate(3-) + ADP + phosphate ⇌ ATP + L-alanine zwitterion + UDP-N-acetyl-alpha-D-muramate  (intracellular)
   Genes: SELR_04200

4. L-Glutamine amidohydrolase, EC 1.4.1.13, 1.4.7.1, 3.5.1.2, 3.5.1.38, 4.3.3.6, 6.3.5.4, 6.3.5.5
   H2O + L-glutamine zwitterion ⇌ NH4(+) + L-glutamate  (intracellular)
   Genes: SELR_17080

5. L-Glutamate:NADP+ oxidoreductase (deaminating), EC 1.4.1.13, 1.4.1.2, 1.4.1.3, 1.4.1.4
   H2O + NADP(+) + L-glutamate ⇌ H(+) + NH4(+) + 2-oxoglutarate + NADPH  (intracellular)
   Genes: SELR_19300 or SELR_01460 or SELR_15390 or SELR_21580 or SELR_28050

6. L-glutamate:NAD+ oxidoreductase (deaminating), EC 1.4.1.2, 1.4.1.3, 1.4.1.4
   H2O + NAD(+) + L-glutamate ⇌ H(+) + NADH(2-) + NH4(+) + 2-oxoglutarate  (intracellular)
   Genes: SELR_19300 or SELR_01460 or SELR_15390 or SELR_21580 or SELR_28050